One subsystem of iCN718 strain model 470.1864, a genome-scale metabolic model of Acinetobacter baumannii strain 470.1864: 3 reactions and 2 genes.

1. Trehalose-6-phosphate hydrolase, EC 3.2.1.122, 3.2.1.93
   H2O + Alpha,alpha'-Trehalose 6-phosphate → D-Glucose 6-phosphate + D-Glucose  (cytosol)

2. Alpha,alpha-trehalose-phosphate synthase (UDP-forming), EC 2.4.1.15
   D-Glucose 6-phosphate + UDPglucose ⇌ H+ + Alpha,alpha'-Trehalose 6-phosphate + UDP C9H11N2O12P2  (cytosol)
   Genes: ABAYE3007

3. Trehalose-phosphatase, EC 3.1.3.12
   H2O + Alpha,alpha'-Trehalose 6-phosphate → Phosphate + Trehalose  (cytosol)
   Genes: ABAYE3006

Genes: ABAYE3007, ABAYE3006

Subsystem: Starch and sucrose metabolism